Path2Models BMID000000140226: Valine, leucine and isoleucine degradation
Organism: Streptococcus sanguinis (strain SK36)
13 reactions and 13 genes.
The model assigns no subsystems; reactions are grouped by the KEGG pathway of their KEGG reaction, so a group may be only a fragment of its pathway. Arrows are two-way because the pipeline did not curate directions.

1. acetyl-CoA:acetoacetyl-CoA C-acetyltransferase (thioester-hydrolysing, carboxymethyl-forming) (MNXR2982_i), EC 2.3.3.10, 4.1.3.5
   H(+) + CoA + (3S)-3-hydroxy-3-methylglutaryl-CoA(5-) <-> acetoacetyl-CoA(4-) + H2O + acetyl-CoA(4-)  (intracellular)
   Genes: SSA_0338

2. L-Isoleucine:oxygen oxidoreductase (deaminating) (MNXR5949_i), EC 1.4.3.2
   H2O + L-isoleucine zwitterion + dioxygen <-> NH4(+) + hydrogen peroxide + (S)-3-methyl-2-oxovalerate  (intracellular)
   Genes: SSA_1225

3. L-Isoleucine:2-oxoglutarate aminotransferase (MNXR31743_i), EC 2.6.1.42, 2.6.1.67
   2-oxoglutarate + L-isoleucine zwitterion <-> (S)-3-methyl-2-oxovalerate + L-glutamate  (intracellular)
   Genes: SSA_1225 or MetaCyc_GHEN_1205_MONOMER

4. R07603 (MNXR60447_i), EC 1.2.4.4
   2 H(+) + (S)-3-methyl-2-oxovalerate + Thiamine diphosphate <-> CO(2) + 2-Methyl-1-hydroxybutyl-TPP  (intracellular)
   Genes: SSA_1137 or SSA_1174

5. R07604 (MNXR60448_i), EC 1.2.4.4
   H(+) + [Dihydrolipoyllysine-residue (2-methylpropanoyl)transferase] S-(2-methylbutanoyl)dihydrolipoyllysine + Thiamine diphosphate <-> 2-Methyl-1-hydroxybutyl-TPP + Enzyme N6-(lipoyl)lysine  (intracellular)
   Genes: SSA_1137 or SSA_1174

6. enzyme N6-(dihydrolipoyl)lysine:NAD+ oxidoreductase (MNXR60456_i), EC 1.8.1.4
   H(+) + NADH(2-) + Enzyme N6-(lipoyl)lysine <-> dihydrolipoylprotein + NAD(+)  (intracellular)
   Genes: SSA_1137 or SSA_1174 or SSA_1138 or SSA_1139 or SSA_1140 or SSA_1175 or SSA_1176 or SSA_1178

7. (S)-2-methylbutanoyl-CoA:enzyme N6-(dihydrolipoyl)lysine S-(2-methylbutanoyl)transferase (MNXR59455_i), EC 2.3.1.168
   dihydrolipoylprotein + 2-methylbutanoyl-CoA <-> CoA + [Dihydrolipoyllysine-residue (2-methylpropanoyl)transferase] S-(2-methylbutanoyl)dihydrolipoyllysine  (intracellular)
   Genes: SSA_1137 or SSA_1174

8. L-leucine:NAD+ oxidoreductase (deaminating) (MNXR5732_i), EC 1.4.1.9
   H(+) + NADH(2-) + NH4(+) + 4-methyl-2-oxopentanoate <-> L-leucine zwitterion + H2O + NAD(+)  (intracellular)
   Genes: SSA_1225

9. L-Leucine:2-oxoglutarate aminotransferase (MNXR31792_i), EC 2.6.1.42, 2.6.1.6, 2.6.1.67
   4-methyl-2-oxopentanoate + L-glutamate <-> L-leucine zwitterion + 2-oxoglutarate  (intracellular)
   Genes: SSA_1225 or MetaCyc_GHEN_1205_MONOMER

10. L-Valine:2-oxoglutarate aminotransferase (MNXR32586_i), EC 2.6.1.42, 2.6.1.6
   3-methyl-2-oxobutanoate + L-glutamate <-> L-valine zwitterion + 2-oxoglutarate  (intracellular)
   Genes: SSA_1225 or SSA_0564 or MetaCyc_GHEN_1205_MONOMER

11. L-3-amino-isobutanoate:2-oxoglutarate aminotransferase (MNXR30457_i), EC 2.6.1.22
   2-oxoglutarate + (S)-3-aminoisobutyric acid zwitterion <-> L-glutamate + (S)-methylmalonate semialdehyde  (intracellular)
   Genes: MetaCyc_GHEN_763_MONOMER

12. 3-Hydroxy-2-methylpropanoate:NAD+ oxidoreductase (MNXR2960_i), EC 1.1.1.31, 1.1.1.35
   3-hydroxy-2-isobutyrate + NAD(+) <-> H(+) + NADH(2-) + (S)-methylmalonate semialdehyde  (intracellular)

13. L-Valine:NAD+ oxidoreductase(deaminating) (MNXR14818_i), EC 1.4.1.23, 1.4.1.9
   H(+) + NADH(2-) + NH4(+) + 3-methyl-2-oxobutanoate <-> L-valine zwitterion + H2O + NAD(+)  (intracellular)
   Genes: SSA_0564 or SSA_1225